Alanine, aspartate and glutamate metabolism in Shigella sonnei (strain Ss046)
Subsystem of Path2Models BMID000000140468, a genome-scale metabolic model of Shigella sonnei (strain Ss046). It holds 31 reactions and 64 genes.
The model assigns no subsystems; reactions are grouped by the KEGG pathway of their KEGG reaction, so a group may be only a fragment of its pathway. Arrows are two-way because the pipeline did not curate directions.

1. 5-phosphoribosylamine:diphosphate phospho-alpha-D-ribosyltransferase (glutamate-amidating) (MNXR55597_i), EC 2.4.2.14
   H2O + L-glutamine zwitterion + 5-phosphoribosyl diphosphate ⇌ diphosphate(3-) + 5-phosphonato-D-ribosylaminium(1-) + L-glutamate  (intracellular)
   Genes: SSON_2370 or MetaCyc_GJJF_2366_MONOMER

2. hydrogen-carbonate:L-glutamine amido-ligase (ADP-forming, carbamate-phosphorylating) (MNXR33037_i), EC 6.3.5.5
   H2O + 2 ATP + L-glutamine zwitterion + bicarbonate ⇌ 2 H(+) + carbamoyl phosphate(2-) + 2 ADP + L-glutamate + phosphate  (intracellular)
   Genes: SSON_0037 or SSON_0038 or MetaCyc_GJJF_37_MONOMER or MetaCyc_GJJF_38_MONOMER

3. carbamoyl-phosphate:L-aspartate carbamoyltransferase (MNXR856_i), EC 2.1.3.2
   H(+) + N-carbamoyl-L-aspartate(2-) + phosphate ⇌ carbamoyl phosphate(2-) + L-aspartate(1-)  (intracellular)
   Genes: SSON_4425 or SSON_4426 or MetaCyc_GJJF_3016_MONOMER or MetaCyc_GJJF_4420_MONOMER or MetaCyc_GJJF_4421_MONOMER

4. IMP:L-aspartate ligase (GDP-forming) (MNXR54990_i), EC 6.3.4.4
   H(+) + IMP(2-) + L-aspartate(1-) + GTP ⇌ 2 H(+) + GDP(2-) + N(6)-(1,2-dicarboxylatoethyl)-AMP(4-) + phosphate  (intracellular)
   Genes: SSON_4362 or MetaCyc_GJJF_4357_MONOMER

5. N6-(1,2-dicarboxyethyl)AMP AMP-lyase (fumarate-forming) (MNXR514_i), EC 4.3.2.2
   AMP + fumarate(2-) ⇌ N(6)-(1,2-dicarboxylatoethyl)-AMP(4-)  (intracellular)
   Genes: SSON_1149 or MetaCyc_GJJF_1146_MONOMER

6. L-aspartate:ammonia ligase (AMP-forming) (MNXR844_i), EC 6.3.1.1, 6.3.5.4
   H(+) + diphosphate(3-) + AMP + L-asparagine zwitterion ⇌ NH4(+) + ATP + L-aspartate(1-)  (intracellular)
   Genes: SSON_3875 or SSON_0627 or SSON_1388 or SSON_3239 or MetaCyc_GJJF_624_MONOMER or MetaCyc_GJJF_3870_MONOMER

7. L-aspartate:L-glutamine amido-ligase (AMP-forming) (MNXR33036_i), EC 6.3.5.4
   H2O + ATP + L-glutamine zwitterion + L-aspartate(1-) ⇌ H(+) + diphosphate(3-) + AMP + L-asparagine zwitterion + L-glutamate  (intracellular)
   Genes: SSON_0627 or SSON_1388 or SSON_3239 or SSON_3875 or SSON_3360 or SSON_3361 or MetaCyc_GJJF_624_MONOMER

8. L-Asparagine amidohydrolase (MNXR842_i), EC 3.5.1.1, 3.5.1.38, 3.5.5.4
   NH4(+) + L-aspartate(1-) ⇌ L-asparagine zwitterion + H2O  (intracellular)
   Genes: SSON_1388 or SSON_3239 or SSON_0627 or SSON_3875 or MetaCyc_GJJF_807_MONOMER or MetaCyc_GJJF_1384_MONOMER or MetaCyc_GJJF_3234_MONOMER

9. L-Aspartate:2-oxoglutarate aminotransferase (MNXR32641_i), EC 2.6.1.1
   oxaloacetate + L-glutamate ⇌ 2-oxoglutarate + L-aspartate(1-)  (intracellular)
   Genes: SSON_0931 or SSON_2347 or MetaCyc_GJJF_2343_MONOMER

10. L-Alanine:2-oxoglutarate aminotransferase (MNXR32635_i), EC 2.6.1.2
   pyruvate + L-glutamate ⇌ 2-oxoglutarate + L-alanine zwitterion  (intracellular)
   Genes: SSON_2347 or SSON_0931 or MetaCyc_GJJF_2343_MONOMER

11. L-Glutamate:NADP+ oxidoreductase (transaminating) (MNXR31609_i), EC 1.4.1.13
   H(+) + 2-oxoglutarate + L-glutamine zwitterion + NADPH ⇌ NADP(+) + 2 L-glutamate  (intracellular)
   Genes: SSON_3360 or SSON_3361 or SSON_0931 or SSON_1395 or SSON_0627 or MetaCyc_GJJF_3355_MONOMER or MetaCyc_GJJF_3356_MONOMER

12. L-glutamate:NAD+ oxidoreductase (transaminating) (MNXR31608_i), EC 1.4.1.14
   H(+) + NADH(2-) + 2-oxoglutarate + L-glutamine zwitterion ⇌ NAD(+) + 2 L-glutamate  (intracellular)
   Genes: SSON_3360 or SSON_3361 or SSON_0931 or SSON_1395 or SSON_0627

13. L-Glutamate:NADP+ oxidoreductase (deaminating) (MNXR33333_i), EC 1.4.1.13, 1.4.1.2, 1.4.1.3, 1.4.1.4
   H2O + NADP(+) + L-glutamate ⇌ H(+) + NH4(+) + 2-oxoglutarate + NADPH  (intracellular)
   Genes: SSON_1395 or SSON_0931 or SSON_3360 or SSON_3361 or MetaCyc_GJJF_1391_MONOMER or MetaCyc_GJJF_3355_MONOMER or MetaCyc_GJJF_3356_MONOMER

14. 4-aminobutanoate:2-oxoglutarate aminotransferase (MNXR30569_i), EC 2.6.1.19
   4-oxobutanoate + L-glutamate ⇌ 4-aminobutanoate + 2-oxoglutarate  (intracellular)
   Genes: SSON_2806 or MetaCyc_GJJF_2801_MONOMER

15. L-glutamate 1-carboxy-lyase (4-aminobutanoate-forming) (MNXR31600_i), EC 4.1.1.15, 4.1.1.19
   H(+) + L-glutamate ⇌ CO(2) + 4-aminobutanoate  (intracellular)
   Genes: SSON_1631 or SSON_3569 or MetaCyc_GJJF_1627_MONOMER or MetaCyc_GJJF_3564_MONOMER

16. 4-aminobutyrate transaminase (pyruvate dependent) (MNXR22781_i), EC 2.6.1.-, 2.6.1.96
   4-oxobutanoate + L-alanine zwitterion ⇌ 4-aminobutanoate + pyruvate  (intracellular)
   Genes: SSON_2806

17. L-Alanine:glyoxylate aminotransferase (MNXR574_i), EC 2.6.1.44
   pyruvate + glycine ⇌ L-alanine zwitterion + glyoxylate  (intracellular)
   Genes: SSON_2347

18. L-Alanine:NAD+ oxidoreductase (deaminating) (MNXR621_i), EC 1.4.1.1
   H2O + L-alanine zwitterion + NAD(+) ⇌ H(+) + NADH(2-) + NH4(+) + pyruvate  (intracellular)
   Genes: SSON_2347

19. Succinate-semialdehyde:NAD+ oxidoreductase (MNXR4909_i), EC 1.2.1.16, 1.2.1.24
   2 H(+) + NADH(2-) + succinate(2-) ⇌ 4-oxobutanoate + H2O + NAD(+)  (intracellular)
   Genes: SSON_2805

20. (S)-1-pyrroline-5-carboxylate:NAD+ oxidoreductase (MNXR32068_i), EC 1.5.1.-, 1.5.1.12
   2 H2O + (S)-1-pyrroline-5-carboxylate + NAD(+) ⇌ H(+) + NADH(2-) + L-glutamate  (intracellular)
   Genes: SSON_1034

21. L-Glutamate:ammonia ligase (ADP-forming) (MNXR32767_i), EC 6.3.1.2
   H(+) + L-glutamine zwitterion + ADP + phosphate ⇌ NH4(+) + ATP + L-glutamate  (intracellular)
   Genes: SSON_4042 or SSON_0474 or SSON_1604 or MetaCyc_GJJF_1839_MONOMER or MetaCyc_GJJF_4037_MONOMER

22. L-Glutamine amidohydrolase (MNXR32746_i), EC 1.4.1.13, 1.4.7.1, 3.5.1.2, 3.5.1.38, 4.3.3.6, 6.3.5.4, 6.3.5.5
   H2O + L-glutamine zwitterion ⇌ NH4(+) + L-glutamate  (intracellular)
   Genes: SSON_0474 or SSON_1604 or SSON_4042 or MetaCyc_GJJF_624_MONOMER or MetaCyc_GJJF_37_MONOMER or MetaCyc_GJJF_38_MONOMER or MetaCyc_GJJF_473_MONOMER or MetaCyc_GJJF_1600_MONOMER or MetaCyc_GJJF_3355_MONOMER or MetaCyc_GJJF_3356_MONOMER

23. (S)-1-pyrroline-5-carboxylate:NADP+ oxidoreductase (MNXR32829_i), EC 1.5.1.12
   2 H2O + (S)-1-pyrroline-5-carboxylate + NADP(+) ⇌ H(+) + NADPH + L-glutamate  (intracellular)
   Genes: SSON_1034 or MetaCyc_GJJF_1031_MONOMER

24. L-glutamine:D-fructose-6-phosphate isomerase (deaminating) (MNXR37162_i), EC 2.6.1.16
   L-glutamine zwitterion + beta-D-fructofuranose 6-phosphate(2-) ⇌ 2-ammonio-2-deoxy-D-glucopyranose 6-phosphate(1-) + L-glutamate  (intracellular)
   Genes: SSON_3890 or SSON_0632 or SSON_1140 or MetaCyc_GJJF_3885_MONOMER

25. L-glutamate:NAD+ oxidoreductase (deaminating) (MNXR32818_i), EC 1.4.1.2, 1.4.1.3, 1.4.1.4
   H2O + NAD(+) + L-glutamate ⇌ H(+) + NADH(2-) + NH4(+) + 2-oxoglutarate  (intracellular)
   Genes: SSON_1395 or SSON_0931 or SSON_3360 or SSON_3361

26. L-Aspartate ammonia-lyase (MNXR869_i), EC 3.5.1.38, 4.3.1.1
   NH4(+) + fumarate(2-) ⇌ L-aspartate(1-)  (intracellular)
   Genes: SSON_4322 or MetaCyc_GJJF_4317_MONOMER

27. L-Citrulline:L-aspartate ligase (AMP-forming) (MNXR783_i), EC 6.3.4.5
   H(+) + diphosphate(3-) + AMP + (N(omega)-L-arginino)succinate(1-) ⇌ L-citrulline zwitterion + ATP + L-aspartate(1-)  (intracellular)
   Genes: SSON_3320 or MetaCyc_GJJF_3315_MONOMER

28. L-alanine:oxaloacetate aminotransferase (MNXR14595_i), EC 2.6.1.12
   pyruvate + L-aspartate(1-) ⇌ L-alanine zwitterion + oxaloacetate  (intracellular)
   Genes: SSON_2347

29. Carbon-dioxide:ammonia ligase (ADP-forming,carbamate-phosphorylating) (MNXR6370_i), EC 6.3.4.16
   3 H(+) + carbamoyl phosphate(2-) + 2 ADP + phosphate ⇌ CO(2) + NH4(+) + H2O + 2 ATP  (intracellular)
   Genes: SSON_0310 or SSON_0497 or SSON_3025

30. Succinate-semialdehyde:NADP+ oxidoreductase (MNXR4910_i), EC 1.2.1.16, 1.2.1.79
   2 H(+) + succinate(2-) + NADPH ⇌ 4-oxobutanoate + H2O + NADP(+)  (intracellular)
   Genes: SSON_2805 or MetaCyc_GJJF_1599_MONOMER or MetaCyc_GJJF_2800_MONOMER

31. 2-(Nomega-L-arginino)succinate arginine-lyase (fumarate-forming) (MNXR782_i), EC 4.3.2.1
   L-argininium(1+) + fumarate(2-) ⇌ (N(omega)-L-arginino)succinate(1-)  (intracellular)
   Genes: SSON_4133 or MetaCyc_GJJF_4128_MONOMER

Genes: SSON_2370, MetaCyc_GJJF_2366_MONOMER, SSON_1149, MetaCyc_GJJF_1146_MONOMER, SSON_4362, MetaCyc_GJJF_4357_MONOMER, SSON_0037, SSON_0038, MetaCyc_GJJF_37_MONOMER, MetaCyc_GJJF_38_MONOMER, SSON_4425, SSON_4426, MetaCyc_GJJF_3016_MONOMER, MetaCyc_GJJF_4420_MONOMER, MetaCyc_GJJF_4421_MONOMER, SSON_3875, SSON_0627, SSON_1388, SSON_3239, MetaCyc_GJJF_624_MONOMER, MetaCyc_GJJF_3870_MONOMER, SSON_3360, SSON_3361, MetaCyc_GJJF_807_MONOMER, MetaCyc_GJJF_1384_MONOMER, MetaCyc_GJJF_3234_MONOMER, SSON_0931, SSON_2347, MetaCyc_GJJF_2343_MONOMER, SSON_3320, MetaCyc_GJJF_3315_MONOMER, SSON_4322, MetaCyc_GJJF_4317_MONOMER, SSON_4133, MetaCyc_GJJF_4128_MONOMER, SSON_2805, MetaCyc_GJJF_1599_MONOMER, MetaCyc_GJJF_2800_MONOMER, SSON_1395, MetaCyc_GJJF_3355_MONOMER, MetaCyc_GJJF_3356_MONOMER, MetaCyc_GJJF_1391_MONOMER, SSON_2806, MetaCyc_GJJF_2801_MONOMER, SSON_1631, SSON_3569, MetaCyc_GJJF_1627_MONOMER, MetaCyc_GJJF_3564_MONOMER, SSON_4042, SSON_0474, SSON_1604, MetaCyc_GJJF_1839_MONOMER, MetaCyc_GJJF_4037_MONOMER, MetaCyc_GJJF_473_MONOMER, MetaCyc_GJJF_1600_MONOMER, SSON_1034, MetaCyc_GJJF_1031_MONOMER, SSON_3890, SSON_0632, SSON_1140, MetaCyc_GJJF_3885_MONOMER, SSON_0310, SSON_0497, SSON_3025